SRR9220470.asm1 (Gibbons-Lab/2021_microbiome_course_data): Exchange and demand reactions
Organism: an organism or community that the file does not name
246 reactions.

Boundary reactions, cytosol, leaves the system: 2-Octaprenyl-6-hydroxyphenol; P-Cresol; Lipoate (protein bound).

Boundary reactions, extracellular space, both ways: (R)-Propane-1,2-diol; (S)-Propane-1,2-diol; 1,4-alpha-D-glucan; 2,5-diketo-D-gluconate; 2-Dehydro-3-deoxy-D-gluconate; N 2 methyl 3 5 dinitrophenyl 4 methyl 3 5 dinitroaniline; 2 methylpropanoic acid; 2-Phosphoglycolate; 3,4-Dihydroxybenzoate; N N bis 3 5 dinitrotolyl amine; 3 AMP; 3 CMP; Guanosine 3 phosphate; 3 methylbutanoic acid; 3-Oxoadipate; 3 UMP; 4-Aminobutanoate; 4-Amino-5-hydroxymethyl-2-methylpyrimidine; 4-Hydroxy-benzyl alcohol; 4-Hydroxybenzoate; Trans 4 Hydroxy L proline; 4 Oxopentanoate; 5-Dehydro-D-gluconate; 5'-deoxyribose; L-alanine-L-glutamate; Alpha L Arabinan; L-Cysteate; 3 Hydroxy 4Z decenic acid; 3 hydroxydecanoic acid; 3 hydroxyoctanoic acid; 3 Hydroxytetradecanoic acid; D-Arabitol; L Arabinitol; Acetoacetate; Acetaldehyde; N-Acetyl-D-glucosamine; N-Acetyl-D-mannosamine; N-Acetylneuraminate; R Acetoin; Acetamide; Adenine; Adenosine; 2-Oxoglutarate; Beta-Alanine; Ala L asp L; Ala L glu L; D-Alanine; L-Alanine; D-Alanyl-D-alanine; N-Acetyl-D-glucosamine(anhydrous)N-Acetylmuramic acid; L-Arabinose; Alpha-L-Arabinan (3 subunits); Arbutin; L-Arginine; L-Ascorbate; L-Asparagine; L-Aspartate; Biotin; Benzoate; Benzyl alcohol; Calcium; Cellobiose; Cys Gly; Choline; N,N'-diacetylchitobiose; Citrate; Chloride; CO2; Carbon monoxide; Coenzyme A; Co2+; Creatine cytosol; L-Carnitine; Creatinine; Copper; L-Cysteine; Decanoate (n-C10:0); Dextrin; 4,5-dihydroxy-2,3-pentanedione; Deoxyribose; 1-deoxy-D-xylulose; Enterochelin; Ethanolamine; Fe2+; Iron (Fe3+); Fe(III)dicitrate; Ferrypyoverdine P putida KT2440 specific; Fe-enterobactin; Folate; D-Fructose; L-fuculose; D-Glucose 1-phosphate; Sn-Glycero-3-phosphocholine; Sn-Glycero-3-phosphoethanolamine; Glycerophosphoglycerol; Sn-Glycero-3-phospho-1-inositol; Glycerophosphoserine; Beta D-Galactose; D-Galactose; Galactitol; D-Glucosamine; Glycolaldehyde; D-Glucose; Alpha D-glucose; D Gluconate; D-Gluconate; D-Glucarate; L-Glutamine; L-Glutamate; Beta-1,3/1,4-glucan (Barley, n=4, Glc beta1->3,4 Glc); Beta-1,3/1,4-glucan (Barley, n=6, Glc beta1->3,4 Glc); Glutarate; Gly asn L; Gly asp L; Glycine; Gly glu L; Gly pro L C7H12N2O3; D-Glyceraldehyde; Glycine betaine; Glycerol 2-phosphate; Glycerol 3-phosphate; Glycerol; Glycolate; Reduced glutathione; Guanine; H2O; Hydrogen sulfide; H+; Bicarbonate; L-Histidine; Hydroquinone; Hexanoate (n-C6:0); Hypoxanthine; Isobutanol; L-Idonate; L-Isoleucine; Myo-Inositol; Iron bound extracellular staphyloferrin A; Iron bound extracellular staphyloferrin B; Potassium; Lactose; L-Leucine; Lipoate; Laminaribiose; L-Lysine; D-Malate; Maltose; Maltoheptaose; Maltohexaose; Maltotriose.

Boundary reactions, extracellular space, both ways: Maltotetraose; D-Mannose; Mannobiose (beta-1,4); Mannotriose (beta-1,4); Melibiose; Methanol; Met L ala L C8H16N2O3S; D-Methionine; L-Methionine; L methionine R oxide; L Methionine S oxide; L-methionine-R-sulfoxide; L-Methionine Sulfoxide; Magnesium; S-Methyl-L-methionine; Manganese; D-Mannitol 1-phosphate; D-Mannitol; Molybdate; Methanesulfonate; Nicotinamide; Ammonium; NMN; Nitrite; Nitrate; O2; Octadecenoate (n-C18:1); Octanoate (n-C8:0); Ornithine; Phenylacetaldehyde; Phenylethyl alcohol; Phenethylamine; L-Phenylalanine; Protoheme; Phosphate; (R)-Pantothenate; Propionate (n-C3:0); Propanoyl phosphate; Diphosphate; L-Proline; Proline-histidine-glutamine tripeptide; O-Phospho-L-serine; Putrescine; Pyoverdine P putida specific; Pyruvate; Alpha-D-Ribose 5-phosphate; Raffinose; Ribitol; D-Ribose; Riboflavin C17H20N4O6; L-Rhamnose; Sulfur; Salmochelin-S4; Salmochelin-S4-Fe-III; D-Sorbitol; Selenate; D-Serine; L-Serine; Serine-glutamine-glycine tripeptide; Shikimate; Selenite; Sulfate; Spermidine; Starch; Staphyloferrin A; Staphyloferrin B; Succinate; Sucrose; L-tartrate; Taurine; Thiamin; L-Threonine; L-Threonine O-3-phosphate; 2 4 6 Trinitrotoluene; Trehalose; L-Tryptophan; Thiosulfate; Trithionate; L-Tyrosine; Undecaprenyl diphosphate; Undecaprenyl phosphate; UMP; Uracil; Urate; Urea; Uridine; L-Valine; Xanthine; Xylotriose; D-Xylose; Xylan (4 backbone units, 1 glcur side chain); Xylobiose; Zinc.